Starch and sucrose metabolism in an organism or community that the file does not name
Subsystem of Actinobacillus_5 (cgj-tang/MAMBO_MCMC_run), a genome-scale metabolic model of an organism or community that the file does not name. It holds 5 reactions and 3 genes.
The model file names no subsystems; reactions are grouped by the subsystem or pathway that their identifiers have in BiGG, VMH, KEGG or MetaCyc, so a group may be only a fragment of its pathway.

reaction | equation | compartment | EC | gene rule | PMID
rxn08126_c0: Amylomaltase (maltotriose) | Maltose + Amylotriose <=> D-Glucose + Maltotetraose | cytosol_0 | 2.4.1.25, 2.4.1.8, 3.2.1.20 | kb|g.2152.peg.238 | -
rxn08127_c0: Amylomaltase (maltotetraose) | Maltose + Maltotetraose <=> D-Glucose + Maltopentaose | cytosol_0 | 2.4.1.25, 2.4.1.8, 3.2.1.20 | kb|g.2152.peg.238 | -
rxn08128_c0: Amylomaltase (maltopentaose) | Maltose + Maltopentaose <=> D-Glucose + Maltohexaose | cytosol_0 | 2.4.1.25, 2.4.1.8, 3.2.1.20 | kb|g.2152.peg.238 | -
rxn00695_c0: ATP:alpha-D-glucose-1-phosphate adenyltransferase | ATP + Glucose-1-phosphate <=> PPi + ADPglucose | cytosol_0 | 2.7.7.27 | (kb|g.2152.peg.1122) and unknown gene | -
rxn00022_c0: alpha-D-Glucoside glucohydrolase | H2O + Maltose => 2 D-Glucose | cytosol_0 | 3.2.1.20 | kb|g.2152.peg.81 | -